# Cardiolipin Biosynthesis CL(10:0/i-13:0/22:0/23:0) (PW182482)

Organism: Homo sapiens
Category: Metabolic

## Summary
Cardiolipin (CL) is an important component of the inner mitochondrial membrane where it constitutes about 20% of the total lipid composition. It is essential for the optimal function of numerous enzymes that are involved in mitochondrial energy metabolism (Wikipedia). Cardiolipin biosynthesis occurs mainly in the mitochondria, but there also exists an alternative synthesis route for CDP-diacylglycerol that takes place in the endoplasmic reticulum. This second route may supplement this pathway. All membrane-localized enzymes are coloured dark green in the image. First, dihydroxyacetone phosphate (or glycerone phosphate) from glycolysis is used by the cytosolic enzyme glycerol-3-phosphate dehydrogenase [NAD(+)] to synthesize sn-glycerol 3-phosphate. Second, the mitochondrial outer membrane enzyme glycerol-3-phosphate acyltransferase esterifies an acyl-group to the sn-1 position of sn-glycerol 3-phosphate to form 1-acyl-sn-glycerol 3-phosphate (lysophosphatidic acid or LPA). Third, the enzyme 1-acyl-sn-glycerol-3-phosphate acyltransferase converts LPA into phosphatidic acid (PA or 1,2-diacyl-sn-glycerol 3-phosphate) by esterifying an acyl-group to the sn-2 position of the glycerol backbone. PA is then transferred to the inner mitochondrial membrane to continue cardiolipin synthesis. Fourth, magnesium-dependent phosphatidate cytidylyltransferase catalyzes the conversion of PA into CDP-diacylglycerol. Fifth, CDP-diacylglycerol--glycerol-3-phosphate 3-phosphatidyltransferase synthesizes phosphatidylglycerophosphate (PGP). Sixth, phosphatidylglycerophosphatase and protein-tyrosine phosphatase dephosphorylates PGP to form phosphatidylglycerol (PG). Last, cardiolipin synthase catalyzes the synthesis of cardiolipin by transferring a phosphatidyl group from a second CDP-diacylglycerol to PG. It requires a divalent metal cation cofactor.

## References
PMID 16678169, PMID 21173190, PMID 22409430, PMID 18238778, PMID 16460752